AGORA2 Klebsiella pneumoniae UHKPC26: Pyrimidine catabolism
Organism: Klebsiella pneumoniae UHKPC26
18 reactions and 26 genes.
Reactions are grouped by the subsystem they have in other AGORA2 strains.

1. ATP:2-deoxy-5-hydroxymethylcytidine-5-diphosphate phosphotransferase (2DOHMC5DPT)
   2-Deoxy-5-hydroxymethylcytidine-5-diphosphate + ATP ⇌ 2-Deoxy-5-hydroxymethylcytidine-5-triphosphate + ADP  (cytoplasm)
   Genes: WP_004144312.1

2. Cytosine Deaminase (CSND), EC 3.5.4.1
   cytosine + H2O + H+ → Ammonium + uracil  (cytoplasm)
   Genes: HK34_RS17085 or HK34_RS24490 or WP_002894156.1 or HK34_RS09060 or WP_002920241.1 or WP_002912441.1

3. Pyrimidine-Nucleoside Phosphorylase (Uracil) (PYNP2r), EC 2.4.2.2, 2.4.2.3
   phosphate + Uridine ⇌ alpha-D-Ribose 1-phosphate + uracil  (cytoplasm)
   Genes: HK34_RS16645 or WP_002883419.1

4. dCTP aminohydrolase (dUMP-forming) (DCTPAH)
   dCTP + 2 H2O → dUMP + Ammonium + Diphosphate  (cytoplasm)
   Genes: WP_002912869.1 or HK34_RS14930

5. 5-Nucleotidase (dUMP) (NTD1), EC 3.1.3.5, 3.1.3.89
   dUMP + H2O → Deoxyuridine + phosphate  (cytoplasm)
   Genes: HK34_RS20595 or HK34_RS07740 or HK34_RS19980

6. Dihydropyrimidinase (5, 6-Dihydrouracil) (DHPM1), EC 3.5.2.2
   5,6-dihydrouracil + H2O → N-carbamoyl-beta-alaninate + H+  (cytoplasm)
   Genes: HK34_RS18480 or HK34_RS15105 or HK34_RS23640

7. B-Ureidopropionase (UPPN), EC 3.5.1.6
   N-carbamoyl-beta-alaninate + H2O + 2 H+ → beta-alanine + CO2 + Ammonium  (cytoplasm)
   Genes: HK34_RS24680

8. Dihydropyrimidinase (Dihydrothymine) (DHPM2), EC 3.5.2.2
   5,6-dihydrothymine + H2O → 3-Ureidoisobutyrate + H+  (cytoplasm)
   Genes: HK34_RS23640 or HK34_RS18480 or HK34_RS15105

9. Beta-Ureidopropionase (D-3-Amino-Isobutanoate Forming) (BUP2)
   3-Ureidoisobutyrate + H2O + 2 H+ → D-3-Amino-isobutanoate + CO2 + Ammonium  (cytoplasm)
   Genes: HK34_RS24680

10. DUTP Diphosphatase (DUTPDP), EC 3.6.1.-, 3.6.1.23, 3.6.1.9
   dUTP + H2O → dUMP + H+ + Diphosphate  (cytoplasm)
   Genes: WP_004145270.1 or HK34_RS13785 or WP_004144532.1 or WP_004141974.1 or HK34_RS04855

11. 5-Methylcytosine aminohydrolase (MCSNAH1r), EC 3.5.4.1
   5-Methylcytosine + H2O + H+ → Ammonium + Thymine  (cytoplasm)
   Genes: WP_002894156.1 or HK34_RS24490 or HK34_RS17085 or WP_002920241.1 or HK34_RS09060 or WP_002912441.1

12. Thymidine Phosphorylase (TMDPP), EC 2.4.2.2, 2.4.2.4
   phosphate + Thymidine ⇌ 2-Deoxy-D-ribose 1-phosphate + Thymine  (cytoplasm)
   Genes: WP_002887787.1 or HK34_RS23270

13. 5-Nucleotidase (UMP) (NTD2), EC 3.1.3.5
   H2O + UMP → phosphate + Uridine  (cytoplasm)
   Genes: HK34_RS07740 or HK34_RS20595

14. 5-Nucleotidase (dCMP) (NTD3), EC 3.1.3.5, 3.1.3.89
   dCMP + H2O → Deoxycytidine + phosphate  (cytoplasm)
   Genes: HK34_RS07740 or HK34_RS20595

15. Deoxycytidine Deaminase (DCYTD), EC 3.5.4.5
   Deoxycytidine + H2O + H+ → Deoxyuridine + Ammonium  (cytoplasm)
   Genes: WP_002912869.1 or HK34_RS14930 or HK34_RS07860

16. 5-Nucleotidase (CMP) (NTD4), EC 3.1.3.5, 3.1.3.91
   CMP + H2O → Cytidine + phosphate  (cytoplasm)
   Genes: HK34_RS07740 or HK34_RS20595

17. Cytidine Deaminase (CYTD), EC 3.5.4.5
   Cytidine + H2O + H+ → Ammonium + Uridine  (cytoplasm)
   Genes: HK34_RS14930 or WP_002912869.1 or HK34_RS07860

18. 5-Nucleotidase (dTMP) (NTD5), EC 3.1.3.35, 3.1.3.5, 3.1.3.89
   dTMP + H2O → phosphate + Thymidine  (cytoplasm)
   Genes: HK34_RS20595 or HK34_RS07740